# Secondary bile acid biosynthesis - Azoarcus sp. CIB
KEGG pathway azi00121
Organism: Azoarcus sp. CIB (Prokaryotes > Bacteria > Betaproteobacteria > Azoarcus)
The steps and any description are KEGG's general ones. This genome's genes are matched to them by orthology.
Class: Metabolism > Lipid metabolism

The secondary bile acids are derived from the primary bile acids by the enzymatic action of intestinal bacteria through the process of deconjugation and dehydroxylation. The secondary bile acids in humans include deoxycholic acid and lithocholic acid, formed from the 7alpha-dehydroxylation of cholic acid and chenodeoxycholic acid, respectively.

Genes:
  AzCIB_1506: short-chain dehydrogenase/reductase SDR [K00076; EC 1.1.1.159]

Compounds on the reference map, across all species:
Cholic acid; Glycocholate; Chenodeoxycholate; Lithocholic acid; Deoxycholic acid; Taurocholate; Chenodeoxycholoyl-CoA; Taurochenodeoxycholate; Glycochenodeoxycholate; Ursodiol; Murideoxycholate; Hyodeoxycholate; Ursocholate; 12-Epideoxycholic acid; alpha-Muricholate; Hyocholate; Vulpecholate; alpha-Phocaecholic acid; beta-Phocaecholate; Bitocholate; Isolithocholate; Isochenodeoxycholate; Isoursodeoxycholate; Allochenodeoxycholate; Avicholate; Haemulcholate; Allodeoxycholate; Ursodeoxycholoyl-CoA; beta-Muricholate; omega-Muricholate; Allocholic acid; 3beta,12alpha-Dihydroxy-5beta-cholanoate; Alloavicholate; Avideoxycholate; Cygnocholate; Lithocholoyl-CoA
